Tetracycline biosynthesis in Methylobacterium extorquens (strain CM4 / NCIMB 13688)
Subsystem of Path2Models BMID000000140590, a genome-scale metabolic model of Methylobacterium extorquens (strain CM4 / NCIMB 13688). It holds 1 reaction and 4 genes.
The model assigns no subsystems; reactions are grouped by the KEGG pathway of their KEGG reaction, so a group may be only a fragment of its pathway. Arrows are two-way because the pipeline did not curate directions.

reaction | equation | compartment | EC | gene rule | PMID
MNXR358_i: Acetyl-CoA:carbon-dioxide ligase (ADP-forming) | H(+) + malonyl-CoA(5-) + ADP + phosphate ⇌ acetyl-CoA(4-) + ATP + bicarbonate | intracellular | 6.4.1.2 | Mchl_1224 or Mchl_1225 or Mchl_4909 or Mchl_5198 | -

Genes: Mchl_1224, Mchl_1225, Mchl_4909, Mchl_5198